Tryptophan metabolism in Saccharomyces cerevisiae S288C
Subsystem of Results_151015_negative_control_0.25_iMM904_NADcorrected_1127_FTHFLm_YPD (tlawrence3/Tasmanian-Devil), a genome-scale metabolic model of Saccharomyces cerevisiae S288C. It holds 8 reactions and 8 genes.
The model file names no subsystems; reactions are grouped by the subsystem or pathway that their identifiers have in BiGG, VMH, KEGG or MetaCyc, so a group may be only a fragment of its pathway.

reaction | equation | compartment | EC | gene rule | PMID
Acetyl CoA C acetyltransferase  mitochondrial | 2 Acetyl_CoA -> Acetoacetyl_CoA + Coenzyme_A | mitochondrion | 2.3.1.9 | ERG10 | -
L Tryptophanoxygen 2 3 oxidoreductase  decyclizing | O2 + L_Tryptophan -> L_Formylkynurenine | cytosol | 1.13.11.11, 1.13.11.52 | BNA2 | -
N Formyl L kynurenine amidohydrolase | L_Formylkynurenine + H2O -> L_Kynurenine + Formate + H | cytosol | 3.5.1.9 | BNA7 | -
Kynurenine 3 monooxygenase | L_Kynurenine + H + Nicotinamide adenine dinucleotide phosphate reduced + O2 -> H2O + 3 Hydroxy L kynurenine + Nicotinamide adenine dinucleotide phosphate | cytosol | 1.14.13.9 | BNA4 | -
3 Hydroxy L kynurenine hydrolase | H2O + 3 Hydroxy L kynurenine -> 3_Hydroxyanthranilate + L_Alanine | cytosol | 3.7.1.3 | BNA5 | -
3 hydroxyanthranilate 3 4 dioxygenase | 3_Hydroxyanthranilate + O2 -> 2 Amino 3 carboxymuconate semialdehyde + H | cytosol | 1.13.11.6 | BNA1 | -
Quinolinate Synthase  Eukaryotic | 2 Amino 3 carboxymuconate semialdehyde -> H2O + H + Quinolinate | cytosol | - | - | -
Tryptophan transaminase | 2_Oxoglutarate + L_Tryptophan <-> L_Glutamate + Indolepyruvate | cytosol | 2.6.1.27 | ARO8 or ARO9 | -

Genes: BNA1, ERG10, BNA7, BNA5, BNA4, BNA2, ARO8, ARO9